One subsystem of Path2Models BMID000000140372, a genome-scale metabolic model of Cryptococcus neoformans var. neoformans serotype D (strain JEC21 / ATCC MYA-565): 16 reactions and 16 genes.
The model assigns no subsystems; reactions are grouped by the KEGG pathway of their KEGG reaction, so a group may be only a fragment of its pathway. Arrows are two-way because the pipeline did not curate directions.

- alpha-D-glucose 6-phosphate(2-) <=> alpha-D-glucose 1-phosphate(2-) in the intracellular. alpha-D-Glucose 1-phosphate 1,6-phosphomutase (EC 5.4.2.10, 5.4.2.2, 5.4.2.5, 5.4.2.6, 5.4.2.8), encoded by CNN00430.
- H(+) + diphosphate(3-) + UDP-D-glucose(2-) <=> H(+) + UTP (3-) + alpha-D-glucose 1-phosphate(2-) in the intracellular. UTP:alpha-D-glucose-1-phosphate uridylyltransferase (EC 2.7.7.9), encoded by CNC03700.
- alpha-D-galactose 1-phosphate(2-) + UDP-D-glucose(2-) <=> alpha-D-glucose 1-phosphate(2-) + UDP-alpha-D-galactose in the intracellular. UDP-glucose:alpha-D-galactose-1-phosphate uridylyltransferase (EC 2.7.7.12), encoded by CNB03650 or CNM00620.
- UDP-D-glucose(2-) <=> UDP-alpha-D-galactose in the intracellular. UDP-glucose 4-epimerase (EC 5.1.3.2), encoded by CNA06760 or CNM00600.
- H(+) + diphosphate(3-) + UDP-alpha-D-galactose <=> H(+) + UTP (3-) + alpha-D-galactose 1-phosphate(2-) in the intracellular. UTP:alpha-D-galactose-1-phosphate uridylyltransferase (EC 2.7.7.10), encoded by CNB03650 or CNM00620.
- H(+) + alpha-D-galactose 1-phosphate(2-) + ADP <=> ATP + D-galactopyranose in the intracellular. ATP:D-galactose 1-phosphotransferase (EC 2.7.1.6), encoded by CNB04330 or CNM00610.
- 2 H(+) + D-tagatose 1,6-bisphosphate + UDP <=> UTP (3-) + D-tagatofuranose 6-phosphate(2-) in the intracellular. UTP:D-Tagatose 6-phosphate 1-phosphotransferase (EC 2.7.1.11), encoded by CNJ01080.
- H(+) + D-tagatose 1,6-bisphosphate + ADP <=> ATP + D-tagatofuranose 6-phosphate(2-) in the intracellular. ATP:D-tagatose-6-phosphate 1-phosphotransferase (EC 2.7.1.11, 2.7.1.144, 2.7.1.145, 2.7.1.56), encoded by CNJ01080.
- 2 H(+) + D-tagatose 1,6-bisphosphate + CDP <=> CTP(3-) + D-tagatofuranose 6-phosphate(2-) in the intracellular. CTP:D-Tagatose 6-phosphate 1-phosphotransferase (EC 2.7.1.11), encoded by CNJ01080.
- 2 H(+) + D-tagatose 1,6-bisphosphate + IDP <=> ITP(3-) + D-tagatofuranose 6-phosphate(2-) in the intracellular. ITP:D-Tagatose 6-phosphate 1-phosphotransferase (EC 2.7.1.11), encoded by CNJ01080.
- H(+) + alpha-D-glucose 6-phosphate(2-) + ADP <=> ATP + alpha-D-glucose in the intracellular. ATP:alpha-D-glucose 6-phosphotransferase (EC 2.7.1.1, 2.7.1.2), encoded by CNB02660 or CNH01400.
- H2O + alpha-D-glucose 6-phosphate(2-) <=> phosphate + alpha-D-glucose in the intracellular. alpha-D-Glucose 6-phosphate phosphohydrolase (EC 3.1.3.9), encoded by CNB02660 or CNH01400.
- stachyose + H2O <=> beta-D-fructofuranose + manninotriose in the intracellular. Stachyose fructohydrolase (EC 3.2.1.26), encoded by CNK00060.
- sucrose + H2O <=> beta-D-fructofuranose + D-glucopyranose in the intracellular. sucrose glucohydrolase (EC 3.2.1.10, 3.2.1.20, 3.2.1.26, 3.2.1.48), encoded by CNF00610 or CNH01310 or CNN00140.
- H2O + raffinose <=> melibiose + beta-D-fructofuranose in the intracellular. Raffinose fructohydrolase (EC 3.2.1.26), encoded by CNK00060.
- D-galactonate <=> 2-dehydro-3-deoxy-D-galactonate + H2O in the intracellular. D-Galactonate hydro-lyase (EC 4.2.1.6), encoded by CNI02060.

Subsystem: Galactose metabolism